Generic genome-scale metabolic model of Homo sapiens (QuantitativeBiology/ai-hackathon-humangem): Transport reactions (part 13 of 23)
Organism: Homo sapiens
4018 reactions and 538 genes.

1853. transport of UDP-xylose and UMP (cytosol to endoplasmic reticulum) (MAR04126)
   UDP-xylose [endoplasmic reticulum] + UMP [cytosol] → UDP-xylose [cytosol] + UMP [endoplasmic reticulum]
   Evidence: PMID 9759482

1854. transport of UDP-glucose and UMP (cytosol to endoplasmic reticulum) (MAR04879)
   UDP-glucose [cytosol] + UMP [endoplasmic reticulum] ⇌ UDP-glucose [endoplasmic reticulum] + UMP [cytosol]
   Evidence: PMID 9759482

1855. transport of UDP-glucose (cytosol to endoplasmic reticulum) (MAR04878)
   UDP-glucose [cytosol] ⇌ UDP-glucose [endoplasmic reticulum]
   Evidence: PMID 7050120

1856. transport of UDP-glucuronate and UMP (cytosol to endoplasmic reticulum) (MAR04880)
   UDP-glucuronate [cytosol] + UMP [endoplasmic reticulum] ⇌ UDP-glucuronate [endoplasmic reticulum] + UMP [cytosol]
   Genes: SLC35D1
   Evidence: PMID 9759482

1857. transport of UDP-glucuronate (cytosol to endoplasmic reticulum) (MAR04123)
   UDP-glucuronate [cytosol] ⇌ UDP-glucuronate [endoplasmic reticulum]
   Evidence: PMID 16611737, 18307097

1858. transport of UDP-glucuronate and UMP (cytosol to Golgi apparatus) (MAR07204)
   UDP-glucuronate [cytosol] + UMP [Golgi apparatus] ⇌ UDP-glucuronate [Golgi apparatus] + UMP [cytosol]

1859. transport of UDP-N-acetyl-D-galactosamine and UMP (cytosol to Golgi apparatus) (MAR07433)
   UDP-N-acetyl-D-galactosamine [cytosol] + UMP [Golgi apparatus] ⇌ UDP-N-acetyl-D-galactosamine [Golgi apparatus] + UMP [cytosol]
   Genes: SLC35A2

1860. transport of UDP-N-acetylglucosamine and UMP (cytosol to Golgi apparatus) (MAR07434)
   UDP-N-acetylglucosamine [cytosol] + UMP [Golgi apparatus] ⇌ UDP-N-acetylglucosamine [Golgi apparatus] + UMP [cytosol]
   Genes: SLC35D2

1861. transport of UMP (cytosol to lysosome) (MAR07715)
   UMP [cytosol] ⇌ UMP [lysosome]

1862. transport of UDP-N-acetyl-D-galactosamine (cytosol to endoplasmic reticulum) (MAR08369)
   UDP-N-acetyl-D-galactosamine [cytosol] + UMP [endoplasmic reticulum] ⇌ UDP-N-acetyl-D-galactosamine [endoplasmic reticulum] + UMP [cytosol]
   Genes: SLC35D1

1863. transport of UDP-glucose and UMP (cytosol to Golgi apparatus) (MAR08857)
   UDP-glucose [cytosol] + UMP [Golgi apparatus] ⇌ UDP-glucose [Golgi apparatus] + UMP [cytosol]
   Genes: SLC35D2

1864. transport of UMP (cytosol to endoplasmic reticulum) (MAR08859)
   UMP [cytosol] ⇌ UMP [endoplasmic reticulum]

1865. transport of UDP-N-acetylglucosamine and UMP (cytosol to endoplasmic reticulum) (MAR04881)
   UDP-N-acetylglucosamine [cytosol] + UMP [endoplasmic reticulum] → UDP-N-acetylglucosamine [endoplasmic reticulum] + UMP [cytosol]
   Genes: SLC35D2
   Evidence: PMID 12759756, 17466261, 9759482

1866. transport of UDP-galactose and UMP (cytosol to endoplasmic reticulum) (MAR06385)
   UDP-galactose [cytosol] + UMP [endoplasmic reticulum] → UDP-galactose [endoplasmic reticulum] + UMP [cytosol]
   Genes: SLC35A2
   Evidence: PMID 12759756

1867. Transport of IMP (MAR09838)
   IMP [extracellular] ⇌ IMP [cytosol]

1868. transport of IDP (cytosol to nucleus) (MAR08909)
   IDP [cytosol] ⇌ IDP [nucleus]

1869. transport of ITP (cytosol to nucleus) (MAR07795)
   ITP [cytosol] ⇌ ITP [nucleus]

1870. transport of ITP (cytosol to extracellular) (MAR07898)
   ITP [cytosol] ⇌ ITP [extracellular]

1871. transport of dGMP (cytosol to lysosome) (MAR08492)
   dGMP [cytosol] ⇌ dGMP [lysosome]

1872. transport of dGMP (cytosol to nucleus) (MAR13085)
   dGMP [cytosol] ⇌ dGMP [nucleus]

1873. transport of dGTP (cytosol to nucleus) (MAR07862)
   dGTP [cytosol] ⇌ dGTP [nucleus]

1874. transport of GMP (cytosol to Golgi apparatus) (MAR07331)
   GMP [cytosol] ⇌ GMP [Golgi apparatus]

1875. transport of GDP-L-fucose and GMP (cytosol to Golgi apparatus) (MAR07733)
   GDP-L-fucose [cytosol] + GMP [Golgi apparatus] ⇌ GDP-L-fucose [Golgi apparatus] + GMP [cytosol]
   Genes: SLC35C1

1876. transport of GMP (cytosol to lysosome) (MAR07727)
   GMP [cytosol] ⇌ GMP [lysosome]

1877. transport of GMP (cytosol to nucleus) (MAR08894)
   GMP [cytosol] ⇌ GMP [nucleus]

1878. transport of dCMP (cytosol to lysosome) (MAR08490)
   dCMP [cytosol] ⇌ dCMP [lysosome]

1879. Transport of dCMP (MAR09824)
   dCMP [extracellular] ⇌ dCMP [cytosol]

1880. DCMPtm (MAR13075)
   dCMP [mitochondria] ⇌ dCMP [cytosol]

1881. transport of dCTP (cytosol to nucleus) (MAR07860)
   dCTP [cytosol] ⇌ dCTP [nucleus]

1882. alpha-D-Glucose 6-phosphate ketol-isomerase (MAR04856)
   glucose-6-phosphate [cytosol] ⇌ glucose-6-phosphate [endoplasmic reticulum]
   Genes: SLC37A4
   Evidence: PMID 11879177, 12062448

1883. transport of malonate (cytosol to mitochondria) (MAR04870)
   malonate [cytosol] + Pi [mitochondria] → malonate [mitochondria] + Pi [cytosol]
   Genes: SLC25A10
   Evidence: PMID 14598172, 10585886, 4424886, 4441366, 5099217, 8329439

1884. transport of NH3 (cytosol to extracellular) (MAR04873)
   NH3 [cytosol] ⇌ NH3 [extracellular]
   Genes: RHAG or RHBG or RHCG
   Evidence: PMID 3888072, 24077989

1885. transport of NH3 (cytosol to mitochondria) (MAR04874)
   NH3 [cytosol] ⇌ NH3 [mitochondria]
   Evidence: PMID 3888072, 3735402, 20132793, 34292591
   Note: NH3 permeates lipid bilayers (PMID:3735402); mitochondrial AQP8 facilitates it in liver (PMID:20132793, PMID:34292591) but is absent from e.g. brain mitochondria, so the reaction is kept as spontaneous diffusion without a GPR.

1886. transport of ribose-5-phosphate (cytosol to endoplasmic reticulum) (MAR04876)
   ribose-5-phosphate [cytosol] ⇌ ribose-5-phosphate [endoplasmic reticulum]

1887. transport of ribulose-5-phosphate (cytosol to endoplasmic reticulum) (MAR04877)
   ribulose-5-phosphate [cytosol] ⇌ ribulose-5-phosphate [endoplasmic reticulum]
   Evidence: PMID 16756494

1888. transport of uracil (cytosol to extracellular) (MAR04882)
   uracil [cytosol] ⇌ uracil [extracellular]
   Genes: SLC29A2
   Evidence: PMID 12838422, 168203, 3728675, 8438778, 12006583, 14747464, 16595656, 17187757, 17279066, 6778226, 7479738, 7419607, 1260500

1889. transport of H2O (cytosol to endoplasmic reticulum) (MAR04883)
   H2O [cytosol] ⇌ H2O [endoplasmic reticulum]
   Evidence: PMID 3888072, 4684694

1890. transport of H2O (cytosol to extracellular) (MAR04885)
   H2O [cytosol] ⇌ H2O [extracellular]
   Genes: AQP6 or SLC5A1 or AQP8 or AQP10 or AQP5 or AQP7 or AQP3 or AQP2 or AQP4 or AQP1
   Evidence: PMID 3888072, 4684694

1891. transport of H2O (cytosol to lysosome) (MAR04887)
   H2O [cytosol] → H2O [lysosome]
   Evidence: PMID 3888072, 4684694

1892. transport of H2O (cytosol to mitochondria) (MAR04888)
   H2O [cytosol] ⇌ H2O [mitochondria]
   Genes: AQP8
   Evidence: PMID 3888072, 4684694

1893. transport of H2O (cytosol to peroxisome) (MAR04890)
   H2O [cytosol] ⇌ H2O [peroxisome]
   Evidence: PMID 3888072, 4684694

1894. transport of H2O (cytosol to Golgi apparatus) (MAR04892)
   H2O [cytosol] ⇌ H2O [Golgi apparatus]

1895. transport of H2O (cytosol to nucleus) (MAR04893)
   H2O [cytosol] ⇌ H2O [nucleus]

1896. transport of O2 (cytosol to endoplasmic reticulum) (MAR04894)
   O2 [cytosol] ⇌ O2 [endoplasmic reticulum]

1897. transport of O2 (cytosol to extracellular) (MAR04896)
   O2 [cytosol] ⇌ O2 [extracellular]

1898. transport of O2 (cytosol to mitochondria) (MAR04898)
   O2 [cytosol] ⇌ O2 [mitochondria]

1899. transport of O2 (cytosol to peroxisome) (MAR04900)
   O2 [cytosol] ⇌ O2 [peroxisome]

1900. transport of O2 (cytosol to Golgi apparatus) (MAR04902)
   O2 [cytosol] ⇌ O2 [Golgi apparatus]

1901. transport of O2 (cytosol to lysosome) (MAR04903)
   O2 [cytosol] ⇌ O2 [lysosome]

1902. transport of O2 (cytosol to nucleus) (MAR04904)
   O2 [cytosol] ⇌ O2 [nucleus]

1903. transport of ATP and Pi (cytosol to mitochondria) (MAR04905)
   ATP [cytosol] + Pi [mitochondria] → ATP [mitochondria] + Pi [cytosol]
   Evidence: PMID 8132483

1904. ATP:ADP phosphatransferase (MAR04906)
   ADP [endoplasmic reticulum] + ATP [cytosol] → ADP [cytosol] + ATP [endoplasmic reticulum]
   Genes: NME3 or NME4 or NME7 or AK9 or NME6 or NME1 or NME2
   Evidence: PMID 1459, 18406340, 8132483, 14598172

1905. ATP:ADP phosphatransferase (MAR04907)
   ADP [lysosome] + ATP [cytosol] → ADP [cytosol] + ATP [lysosome]
   Genes: NME3 or NME4 or NME7 or AK9 or NME6 or NME1 or NME2
   Evidence: PMID 1459, 18406340, 8132483, 14598172

1906. ATP:ADP phosphatransferase (MAR04908)
   ADP [cytosol] + ATP [peroxisome] ⇌ ADP [peroxisome] + ATP [cytosol]
   Genes: NME3 or NME4 or NME7 or AK9 or NME6 or NME1 or NME2
   Evidence: PMID 1459, 18406340, 8132483, 14598172

1907. transport of Na+ and Pi (cytosol to extracellular) (MAR04910)
   3 Na+ [extracellular] + Pi [extracellular] → 3 Na+ [cytosol] + Pi [cytosol]
   Genes: SLC17A2 or SLC17A3 or SLC17A1 or SLC34A1 or SLC17A4 or SLC34A2 or SLC20A1 or SLC20A2
   Evidence: PMID 12750889, 12759754, 12806205, 12811560

1908. transport of Na+ and Pi (cytosol to extracellular) (MAR04912)
   2 Na+ [extracellular] + Pi [extracellular] → 2 Na+ [cytosol] + Pi [cytosol]
   Genes: SLC20A1 or SLC20A2 or SLC34A3

1909. transport of CoA (cytosol to endoplasmic reticulum) (MAR04913)
   CoA [cytosol] ⇌ CoA [endoplasmic reticulum]
   Evidence: PMID 14598172

1910. transport of CoA (cytosol to mitochondria) (MAR04914)
   CoA [cytosol] ⇌ CoA [mitochondria]
   Genes: SLC25A16 or SLC25A42
   Evidence: PMID 14598172, 19429682

1911. transport of CoA (cytosol to nucleus) (MAR04916)
   CoA [cytosol] ⇌ CoA [nucleus]
   Evidence: PMID 14598172

1912. transport of CO2 (cytosol to endoplasmic reticulum) (MAR04917)
   CO2 [cytosol] ⇌ CO2 [endoplasmic reticulum]
   Evidence: PMID 3888072, 911815

1913. transport of CO2 (cytosol to extracellular) (MAR04919)
   CO2 [cytosol] ⇌ CO2 [extracellular]
   Evidence: PMID 3888072, 911815

1914. transport of CO2 (cytosol to mitochondria) (MAR04922)
   CO2 [cytosol] ⇌ CO2 [mitochondria]
   Evidence: PMID 3888072, 911815

1915. transport of CO2 (cytosol to peroxisome) (MAR04924)
   CO2 [cytosol] ⇌ CO2 [peroxisome]
   Evidence: PMID 3888072, 911815

1916. transport of CMP (cytosol to endoplasmic reticulum) (MAR04941)
   CMP [cytosol] ⇌ CMP [endoplasmic reticulum]
   Evidence: PMID 7325681

1917. transport of formyl-CoA (cytosol to peroxisome) (MAR04945)
   formyl-CoA [cytosol] ⇌ formyl-CoA [peroxisome]
   Evidence: PMID 11300510, 16171773, 18288723, 3768436, 911815

1918. transport of acetaldehyde (cytosol to extracellular) (MAR04948)
   acetaldehyde [cytosol] ⇌ acetaldehyde [extracellular]

1919. transport of urea (cytosol to extracellular) (MAR04949)
   urea [cytosol] ⇌ urea [extracellular]
   Genes: AQP9 or SLC14A2 or SLC14A1
   Evidence: PMID 10505683, 10747366, 11546670, 12571750, 12856182, 8514890, 9124577

1920. transport of urea (cytosol to extracellular) (MAR08861)
   H2O [cytosol] + urea [cytosol] ⇌ H2O [extracellular] + urea [extracellular]
   Genes: SLC14A2 or SLC14A1

1921. transport of urea (cytosol to mitochondria) (MAR04951)
   urea [cytosol] ⇌ urea [mitochondria]
   Genes: AQP9
   Evidence: PMID 10505683, 10747366, 11546670, 12571750, 12856182, 8514890, 9124577

1922. transport of disialyl-T antigen (cytosol to Golgi apparatus) (MAR04955)
   disialyl-T antigen [Golgi apparatus] → disialyl-T antigen [cytosol]

1923. transport of disialyl-T antigen (cytosol to extracellular) (MAR07173)
   disialyl-T antigen [cytosol] ⇌ disialyl-T antigen [extracellular]

1924. transport of N-acetylglucosamine (lysosome to endoplasmic reticulum) (MAR04961)
   N-acetylglucosamine [lysosome] ⇌ N-acetylglucosamine [endoplasmic reticulum]
   Evidence: PMID 3988731, 6706970, 7050120

1925. transport of N-acetylglucosamine (cytosol to endoplasmic reticulum) (MAR04960)
   N-acetylglucosamine [cytosol] ⇌ N-acetylglucosamine [endoplasmic reticulum]
   Evidence: PMID 3988731, 6706970, 7050120

1926. transport of N-acetylglucosamine (cytosol to lysosome) (MAR04962)
   N-acetylglucosamine [lysosome] → N-acetylglucosamine [cytosol]
   Evidence: PMID 3988731, 6706970, 7050120

1927. transport of nicotinamide (cytosol to extracellular) (MAR04969)
   nicotinamide [cytosol] ⇌ nicotinamide [extracellular]
   Evidence: PMID 17928533

1928. transport of thymine (cytosol to mitochondria) (MAR04979)
   thymine [cytosol] → thymine [mitochondria]
   Evidence: PMID 12838422, 168203, 3728675, 8438778, 12006583, 14747464, 16595656, 17187757, 17279066, 6778226, 7479738, 7419607, 1260500

1929. transport of thymine (cytosol to extracellular) (MAR04980)
   thymine [cytosol] ⇌ thymine [extracellular]
   Genes: SLC29A2
   Evidence: PMID 12838422, 168203, 3728675, 8438778, 12006583, 14747464, 16595656, 17187757, 17279066, 6778226, 7479738, 7419607, 1260500

1930. transport of sarcosine (cytosol to extracellular) (MAR04982)
   sarcosine [cytosol] ⇌ sarcosine [extracellular]
   Evidence: PMID 11004451, 4684694, 5096515, 7388024

1931. transport of guanine (cytosol to extracellular) (MAR04985)
   guanine [cytosol] ⇌ guanine [extracellular]
   Genes: SLC29A2
   Evidence: PMID 12838422, 168203, 3728675, 8438778, 12006583, 14747464, 16595656, 17187757, 17279066, 6778226, 7479738, 7419607, 1260500

1932. transport of H2S (cytosol to extracellular) (MAR04990)
   H2S [cytosol] ⇌ H2S [extracellular]

1933. transport of pyridoxine (cytosol to extracellular) (MAR04993)
   pyridoxine [cytosol] ⇌ pyridoxine [extracellular]
   Evidence: PMID 14977409

1934. transport of spermidine (cytosol to extracellular) (MAR04994)
   spermidine [cytosol] ⇌ spermidine [extracellular]
   Genes: SLC22A1
   Evidence: PMID 1526979

1935. transport of glucosamine (cytosol to extracellular) (MAR04996)
   glucosamine [extracellular] → glucosamine [cytosol]
   Genes: SLC2A1 or SLC2A4
   Evidence: PMID 12750891

1936. transport of dGMP (cytosol to mitochondria) (MAR04998)
   dGMP [mitochondria] → dGMP [cytosol]

1937. transport of ethanol (cytosol to extracellular) (MAR05000)
   ethanol [cytosol] ⇌ ethanol [extracellular]

1938. transport of ribitol (cytosol to extracellular) (MAR05002)
   ribitol [cytosol] ⇌ ribitol [extracellular]
   Evidence: PMID 15234337

1939. transport of bilirubin (cytosol to extracellular) (MAR05005)
   bilirubin [extracellular] + Na+ [extracellular] → bilirubin [cytosol] + Na+ [cytosol]
   Genes: CP
   Evidence: PMID 11023036, 1554704, 18021224, 4553030, 8725559

1940. transport of NO (cytosol to extracellular) (MAR05009)
   NO [cytosol] ⇌ NO [extracellular]

1941. transport of pyridoxamine (cytosol to extracellular) (MAR05010)
   pyridoxamine [cytosol] ⇌ pyridoxamine [extracellular]
   Evidence: PMID 14977409

1942. transport of methylglyoxal (cytosol to extracellular) (MAR05011)
   methylglyoxal [cytosol] ⇌ methylglyoxal [extracellular]

1943. transport of N-acetyl-D-mannosamine (extracellular to endoplasmic reticulum) (MAR05012)
   N-acetyl-D-mannosamine [endoplasmic reticulum] → N-acetyl-D-mannosamine [extracellular]

1944. transport of dihydrothymine (cytosol to mitochondria) (MAR05014)
   dihydrothymine [mitochondria] → dihydrothymine [cytosol]
   Evidence: PMID 1260500

1945. Transport of 5, 6-Dihydrothymine, Sodium Symport (MAR09981), EC 3.1.1.4
   dihydrothymine [cytosol] + Na+ [cytosol] ⇌ dihydrothymine [extracellular] + Na+ [extracellular]

1946. Transport of 5, 6-Dihydrothymine, Diffusion (MAR09982), EC 3.1.1.4
   dihydrothymine [cytosol] ⇌ dihydrothymine [extracellular]

1947. transport of D-3-amino-isobutanoate (cytosol to extracellular) (MAR05020)
   D-3-amino-isobutanoate [cytosol] → D-3-amino-isobutanoate [extracellular]

1948. transport of NH4+ (cytosol to mitochondria) (MAR05022)
   NH4+ [cytosol] ⇌ NH4+ [mitochondria]
   Genes: RHAG or RHBG or RHCG

1949. transport of NH4+ (cytosol to extracellular) (MAR05023)
   NH4+ [cytosol] ⇌ NH4+ [extracellular]
   Genes: RHAG

1950. transport of guanosine (cytosol to mitochondria) (MAR05036)
   guanosine [mitochondria] → guanosine [cytosol]
   Genes: SLC29A1
   Evidence: PMID 12838422, 12006583, 14747464, 16595656, 17187757, 17279066, 7479738

1951. transport of guanosine (cytosol to extracellular) (MAR05037)
   guanosine [cytosol] ⇌ guanosine [extracellular]
   Genes: SLC29A1 or SLC29A2
   Evidence: PMID 12838422, 12006583, 14747464, 16595656, 17187757, 17279066, 7479738

1952. transport of guanosine (cytosol to extracellular) (MAR05129)
   guanosine [extracellular] + Na+ [extracellular] → guanosine [cytosol] + Na+ [cytosol]
   Genes: SLC28A2 or SLC28A3
   Evidence: PMID 12856181, 10772724

1953. transport of guanosine (cytosol to lysosome) (MAR07729)
   guanosine [cytosol] ⇌ guanosine [lysosome]
   Genes: SLC29A3

1954. Guanosine Transport in via Proton Symport Reversible (MAR09889)
   guanosine [extracellular] + H+ [extracellular] ⇌ guanosine [cytosol] + H+ [cytosol]
   Genes: SLC28A3

1955. transport of guanosine (cytosol to extracellular) (MAR06360)
   guanosine [extracellular] + 2 Na+ [extracellular] → guanosine [cytosol] + 2 Na+ [cytosol]
   Genes: SLC28A3
   Evidence: PMID 12856181

1956. transport of H+ and Pi (inner mitochondria to mitochondria) (MAR05043)
   H+ [inner mitochondria] + Pi [cytosol] → H+ [mitochondria] + Pi [mitochondria]
   Genes: SLC25A3
   Evidence: PMID 14598172, 18406340, 2670944, 8132483

1957. transport of Pi (cytosol to lysosome) (MAR05047)
   Pi [lysosome] → Pi [cytosol]
   Evidence: PMID 8691743

1958. transport of arginine (cytosol to lysosome) (MAR05048)
   arginine [lysosome] → arginine [cytosol]
   Evidence: PMID 17466261, 7718542, 10049700, 10072483, 10391915, 10574970, 11004451, 11311135, 11389679, 11557028, 11564694, 11742812, 11827462, 12117417, 12824232, 14574404, 14770310, 7690540, 9751058, 9759917, 12883891, 16288981, 1904693, 4424190, 6432599, 9868191, 15465786, 16082501

1959. transport of asparagine (cytosol to lysosome) (MAR05049)
   asparagine [lysosome] → asparagine [cytosol]
   Genes: SLC36A1
   Evidence: PMID 11452978

1960. transport of aspartate (cytosol to lysosome) (MAR05050)
   aspartate [lysosome] → aspartate [cytosol]
   Genes: SLC36A1

1961. transport of cysteine (cytosol to lysosome) (MAR05051)
   cysteine [lysosome] → cysteine [cytosol]
   Evidence: PMID 911815

1962. transport of glutamine (cytosol to lysosome) (MAR05052)
   glutamine [lysosome] → glutamine [cytosol]
   Genes: SLC36A1
   Evidence: PMID 11311135, 11742806, 15280038, 16785209, 9829974

1963. transport of glycine (cytosol to lysosome) (MAR05053)
   glycine [lysosome] → glycine [cytosol]
   Genes: SLC36A1
   Evidence: PMID 16171773, 911815

1964. transport of histidine (cytosol to lysosome) (MAR05054)
   histidine [lysosome] → histidine [cytosol]
   Genes: SLC36A1
   Evidence: PMID 14770310, 11004451, 15465786, 16082501, 17466261, 7718542, 10049700, 10072483, 10391915, 10574970, 11311135, 11389679, 11557028, 11564694, 11742812, 11827462, 12117417, 12824232, 14574404, 7690540, 9751058, 9759917, 12883891, 16288981, 1904693, 4424190, 6432599, 9868191

1965. transport of leucine (cytosol to lysosome) (MAR05055)
   leucine [lysosome] → leucine [cytosol]
   Genes: SLC36A1
   Evidence: PMID 911815, 12930836, 16288981

1966. transport of lysine (cytosol to lysosome) (MAR05056)
   lysine [lysosome] → lysine [cytosol]
   Genes: SLC36A1
   Evidence: PMID 17466261, 7718542, 10049700, 10072483, 10391915, 10574970, 11004451, 11311135, 11389679, 11557028, 11564694, 11742812, 11827462, 12117417, 12824232, 14574404, 14770310, 7690540, 9751058, 9759917, 12883891, 16288981, 1904693, 4424190, 6432599, 9868191, 15465786, 16082501

1967. transport of methionine (cytosol to lysosome) (MAR05057)
   methionine [lysosome] → methionine [cytosol]
   Evidence: PMID 12930836, 16288981, 911815, 10049700, 10574970, 11389679, 11557028, 11564694, 12824232, 14574404

1968. transport of phenylalanine (cytosol to lysosome) (MAR05058)
   phenylalanine [lysosome] → phenylalanine [cytosol]
   Genes: SLC36A1
   Evidence: PMID 10049700, 10574970, 11389679, 11557028, 11564694, 12824232, 14574404

1969. transport of proline (cytosol to lysosome) (MAR05059)
   proline [lysosome] → proline [cytosol]
   Genes: SLC36A1
   Evidence: PMID 11004451, 911815

1970. transport of serine (cytosol to lysosome) (MAR05060)
   serine [lysosome] → serine [cytosol]
   Genes: SLC36A1
   Evidence: PMID 11004451, 911815

1971. transport of tryptophan (cytosol to lysosome) (MAR05061)
   tryptophan [lysosome] → tryptophan [cytosol]
   Genes: SLC36A1

1972. transport of tyrosine (cytosol to lysosome) (MAR05062)
   tyrosine [lysosome] → tyrosine [cytosol]
   Genes: OCA2
   Evidence: PMID 12930836, 16288981, 911815, 10049700, 10574970, 11389679, 11557028, 11564694, 12824232, 14574404

1973. transport of valine (cytosol to lysosome) (MAR05063)
   valine [lysosome] → valine [cytosol]
   Genes: SLC36A1

1974. transport of alanine (cytosol to lysosome) (MAR05064)
   alanine [lysosome] → alanine [cytosol]
   Genes: SLC36A1
   Evidence: PMID 4684694, 911815

1975. transport of isoleucine (cytosol to lysosome) (MAR05065)
   isoleucine [lysosome] → isoleucine [cytosol]
   Genes: SLC36A1
   Evidence: PMID 11004451, 11078698, 11311135, 11742806, 16785209, 911815

1976. transport of threonine (cytosol to lysosome) (MAR05066)
   threonine [lysosome] → threonine [cytosol]
   Evidence: PMID 911815

1977. transport of glutamate (cytosol to lysosome) (MAR05067)
   glutamate [lysosome] → glutamate [cytosol]
   Genes: SLC36A1

1978. transport of albumin (cytosol to extracellular) (MAR05198)
   albumin [cytosol] ⇌ albumin [extracellular]
   Evidence: PMID 15843442, 2396980, 3578517, 9160046

1979. transport of albumin (extracellular to lysosome) (MAR05197)
   albumin [extracellular] → albumin [lysosome]
   Evidence: PMID 15843442, 2396980, 3578517, 9160046

1980. transport of antichymotrypsin (cytosol to extracellular) (MAR05200)
   antichymotrypsin [cytosol] ⇌ antichymotrypsin [extracellular]

1981. transport of antichymotrypsin (extracellular to lysosome) (MAR05199)
   antichymotrypsin [extracellular] → antichymotrypsin [lysosome]

1982. transport of antitrypsin (cytosol to extracellular) (MAR05202)
   antitrypsin [cytosol] ⇌ antitrypsin [extracellular]
   Evidence: PMID 12023832, 15843442, 2396980, 3578517, 7544533, 9160046

1983. transport of antitrypsin (extracellular to lysosome) (MAR05201)
   antitrypsin [extracellular] → antitrypsin [lysosome]
   Evidence: PMID 12023832, 15843442, 2396980, 3578517, 7544533, 9160046

1984. transport of apoB100 (cytosol to endoplasmic reticulum) (MAR05203)
   apoB100 [cytosol] → apoB100 [endoplasmic reticulum]
   Evidence: PMID 12006608

1985. transport of apoA1 (cytosol to endoplasmic reticulum) (MAR05205)
   apoA1 [cytosol] → apoA1 [endoplasmic reticulum]
   Evidence: PMID 12006608

1986. transport of apoA1 (cytosol to extracellular) (MAR05206)
   apoA1 [cytosol] ⇌ apoA1 [extracellular]
   Evidence: PMID 15976321, 16680030

1987. transport of apoA1 (extracellular to lysosome) (MAR05204)
   apoA1 [extracellular] → apoA1 [lysosome]
   Evidence: PMID 12006608

1988. transport of apoC1 (cytosol to endoplasmic reticulum) (MAR05207)
   apoC1 [cytosol] → apoC1 [endoplasmic reticulum]
   Evidence: PMID 12006608

1989. transport of apoC2 (cytosol to endoplasmic reticulum) (MAR05209)
   apoC2 [cytosol] → apoC2 [endoplasmic reticulum]
   Evidence: PMID 12006608

1990. transport of apoC3 (cytosol to endoplasmic reticulum) (MAR05210)
   apoC3 [cytosol] → apoC3 [endoplasmic reticulum]
   Evidence: PMID 12006608

1991. transport of apoE (cytosol to endoplasmic reticulum) (MAR05211)
   apoE [cytosol] → apoE [endoplasmic reticulum]
   Evidence: PMID 12006608

1992. transport of fibrinogen (cytosol to extracellular) (MAR05213)
   fibrinogen [cytosol] ⇌ fibrinogen [extracellular]
   Evidence: PMID 10766195, 11460506, 18676163, 2695254

1993. transport of fibrinogen (extracellular to lysosome) (MAR05212)
   fibrinogen [extracellular] → fibrinogen [lysosome]
   Evidence: PMID 10766195, 11460506, 18676163, 2695254

1994. transport of haptoglobin (cytosol to extracellular) (MAR05215)
   haptoglobin [cytosol] ⇌ haptoglobin [extracellular]

1995. transport of haptoglobin (extracellular to lysosome) (MAR05214)
   haptoglobin [extracellular] → haptoglobin [lysosome]

1996. transport of plasminogen (cytosol to extracellular) (MAR05216)
   plasminogen [cytosol] ⇌ plasminogen [extracellular]

1997. transport of plasminogen (extracellular to lysosome) (MAR05217)
   plasminogen [extracellular] → plasminogen [lysosome]

1998. transport of prothrombin (cytosol to extracellular) (MAR05219)
   prothrombin [cytosol] ⇌ prothrombin [extracellular]

1999. transport of prothrombin (extracellular to lysosome) (MAR05218)
   prothrombin [extracellular] → prothrombin [lysosome]

2000. transport of [apotransferin] (cytosol to extracellular) (MAR05221)
   MAM00186c [cytosol] ⇌ MAM00186e [extracellular]

2001. transport of [apotransferin] (extracellular to lysosome) (MAR05220)
   MAM00186e [extracellular] → MAM00186l [lysosome]

2002. transport of mitoApo-[ACP] (cytosol to mitochondria) (MAR05222)
   mitoApo-[ACP] [cytosol] → mitoApo-[ACP] [mitochondria]

2003. transport of mitothioredoxin (cytosol to mitochondria) (MAR05223)
   mitothioredoxin [cytosol] → mitothioredoxin [mitochondria]

2004. transport of STAR (cytosol to mitochondria) (MAR05225)
   STAR [mitochondria] → STAR [cytosol]

2005. transport of STAR (cytosol to lysosome) (MAR05224)
   STAR [cytosol] → STAR [lysosome]

2006. transport of GM2A (cytosol to lysosome) (MAR05226)
   GM2A [cytosol] → GM2A [lysosome]

2007. transport of apocytochrome-C (cytosol to mitochondria) (MAR05227)
   apocytochrome-C [cytosol] ⇌ apocytochrome-C [mitochondria]

2008. transport of apocytochrome-C (cytosol to lysosome) (MAR05228)
   apocytochrome-C [cytosol] → apocytochrome-C [lysosome]

2009. transport of LPL (cytosol to lysosome) (MAR05230)
   LPL [cytosol] → LPL [lysosome]

2010. transport of LPL (cytosol to extracellular) (MAR05231)
   LPL [cytosol] ⇌ LPL [extracellular]

2011. transport of HDL remnant (extracellular to lysosome) (MAR05232)
   HDL remnant [extracellular] → HDL remnant [lysosome]

2012. transport of HDL (extracellular to endoplasmic reticulum) (MAR05236)
   HDL [endoplasmic reticulum] → HDL [extracellular]

2013. transport of LDL remnant (extracellular to lysosome) (MAR05237)
   LDL remnant [extracellular] → LDL remnant [lysosome]

2014. transport of LDL (extracellular to endoplasmic reticulum) (MAR05240)
   LDL [endoplasmic reticulum] → LDL [extracellular]

2015. transport of VLDL (extracellular to endoplasmic reticulum) (MAR05245)
   VLDL [endoplasmic reticulum] → VLDL [extracellular]

2016. lipoprotein lipase (VLDL) (MAR00006), EC 3.1.1.34, 3.1.1.23
   VLDL → 10385 TAG-VLDL pool + VLDL remnant  (extracellular)
   Genes: MGLL or ABHD12 or SDC1 or ABHD6 or LPL or GPIHBP1

2017. triacylglycerol acylhydrolase (MAR00007), EC 3.1.1.34
   H2O + TAG-VLDL pool → 1,2-diacylglycerol-VLDL pool + fatty acid-VLDL pool  (extracellular)
   Genes: LPL

2018. 1,2-diacyl-sn-glycerol acylhydrolase (MAR00008), EC 3.1.1.34
   1,2-diacylglycerol-VLDL pool + H2O → 1-acylglycerol-VLDL pool + fatty acid-VLDL pool  (extracellular)
   Genes: LPL

2019. transport of 1-acylglycerol-VLDL pool (cytosol to extracellular) (MAR00009)
   1-acylglycerol-VLDL pool [extracellular] → 1-acylglycerol-VLDL pool [cytosol]

2020. Triacylglycerol Transport (MAR01728), EC 3.1.6.2
   TAG-VLDL pool [extracellular] ⇌ TAG-VLDL pool [cytosol]

2021. TAG-VLDL pool transport (Cytosol to Endoplasmic reticulum) (MAR10041)
   TAG-VLDL pool [cytosol] ⇌ TAG-VLDL pool [endoplasmic reticulum]

2022. transport of VLDL remnant (extracellular to lysosome) (MAR05241)
   VLDL remnant [extracellular] → VLDL remnant [lysosome]
   Genes: LDLR

2023. transport of chylomicron remnant (extracellular to lysosome) (MAR05246)
   chylomicron remnant [extracellular] → chylomicron remnant [lysosome]
   Genes: LDLR

2024. transport of TAG-LD pool (lysosome to endoplasmic reticulum) (MAR05248)
   TAG-LD pool [lysosome] → TAG-LD pool [endoplasmic reticulum]
   Evidence: PMID 10856719

2025. transport of PI pool (lysosome to endoplasmic reticulum) (MAR05250)
   PI pool [lysosome] → PI pool [endoplasmic reticulum]

2026. transport of PC-LD pool (lysosome to endoplasmic reticulum) (MAR05251)
   PC-LD pool [lysosome] → PC-LD pool [endoplasmic reticulum]

2027. transport of PE-LD pool (lysosome to endoplasmic reticulum) (MAR05252)
   PE-LD pool [lysosome] → PE-LD pool [endoplasmic reticulum]

2028. Transport of Lysophosphatidylethanolamine (MAR07178)
   2 PE-LD pool [cytosol] ⇌ 2 PE-LD pool [endoplasmic reticulum]
   Genes: FABP1
   Evidence: PMID 9555061, 18511927, 9054409, 9082452, 19019918
   Note: https://doi.org/doi:10.7282/T3VX0GPX

2029. transport of PS-LD pool (lysosome to endoplasmic reticulum) (MAR05253)
   PS-LD pool [lysosome] → PS-LD pool [endoplasmic reticulum]

2030. transport of PS-LD pool (cytosol to endoplasmic reticulum) (MAR00466)
   PS-LD pool [cytosol] ⇌ PS-LD pool [endoplasmic reticulum]

2031. transport of 2-lysolecithin pool (lysosome to endoplasmic reticulum) (MAR05255)
   2-lysolecithin pool [lysosome] → 2-lysolecithin pool [endoplasmic reticulum]

2032. transport of methanol (cytosol to extracellular) (MAR05296)
   methanol [cytosol] ⇌ methanol [extracellular]

2033. transport of ATP (cytosol to extracellular) (MAR05303)
   ATP [cytosol] ⇌ ATP [extracellular]
   Evidence: PMID 10913128, 11147574, 11557556, 12269403, 14613890, 15210701, 15958381, 17124168, 179827, 18697206, 3031070, 3244197, 9305892

2034. transport of dTMP (cytosol to mitochondria) (MAR05304)
   dTMP [cytosol] ⇌ dTMP [mitochondria]
   Evidence: PMID 17124168

2035. transport of H+ and Pi (cytosol to endoplasmic reticulum) (MAR05342)
   H+ [cytosol] + Pi [cytosol] ⇌ H+ [endoplasmic reticulum] + Pi [endoplasmic reticulum]
   Genes: SLC17A7 or SLC17A3
   Evidence: PMID 8691743

2036. transport of H+ and Pi (cytosol to peroxisome) (MAR05344)
   H+ [cytosol] + Pi [cytosol] ⇌ H+ [peroxisome] + Pi [peroxisome]
   Evidence: PMID 8691743

2037. transport of PPi (cytosol to peroxisome) (MAR05346)
   PPi [cytosol] ⇌ PPi [peroxisome]
   Genes: PXMP2
   Evidence: PMID 3031070, 6253473, 19352492
   Note: PXMP2 forms a non-selective pore in the peroxisomal membrane; Pxmp2-/- mice keep part of this permeability (PMID:19352492)

2038. transport of PPi (cytosol to endoplasmic reticulum) (MAR05347)
   PPi [cytosol] ⇌ PPi [endoplasmic reticulum]
   Evidence: PMID 3031070, 6253473

2039. transport of CDP-choline (cytosol to endoplasmic reticulum) (MAR05354)
   CDP-choline [cytosol] ⇌ CDP-choline [endoplasmic reticulum]

2040. transport of propanoyl-CoA (cytosol to mitochondria) (MAR05361)
   propanoyl-CoA [cytosol] ⇌ propanoyl-CoA [mitochondria]

2041. transport of PPi (cytosol to nucleus) (MAR05422)
   PPi [cytosol] ⇌ PPi [nucleus]

2042. transport of CTP (cytosol to nucleus) (MAR05423)
   CTP [cytosol] ⇌ CTP [nucleus]

2043. transport of K+ and Na+ (cytosol to extracellular) (MAR05429)
   ATP [cytosol] + H2O [cytosol] + 2 K+ [extracellular] + 3 Na+ [cytosol] → ADP [cytosol] + H+ [cytosol] + 2 K+ [cytosol] + 3 Na+ [extracellular] + Pi [cytosol]
   Genes: (ATP1B4 and FXYD2 and ATP1A1) or (ATP1A2 and ATP1B2 and FXYD2) or (ATP1A2 and ATP1B3 and FXYD2) or (ATP1B4 and ATP1A3 and FXYD2) or (ATP1A3 and FXYD2 and ATP1B1) or (ATP1A3 and ATP1B2 and FXYD2) or (ATP1B3 and ATP1A3 and FXYD2) or (ATP1B4 and ATP1A4 and FXYD2) or (ATP1A4 and FXYD2 and ATP1B1) or (ATP1B2 and ATP1A4 and FXYD2) or (ATP1B3 and ATP1A4 and FXYD2) or (FXYD2 and ATP1B1 and ATP1A1) or (ATP1B2 and FXYD2 and ATP1A1) or (ATP1B3 and FXYD2 and ATP1A1) or (ATP1A2 and ATP1B4 and FXYD2) or (ATP1A2 and FXYD2 and ATP1B1)
   Evidence: PMID 2835623, 6258180

2044. transport of H+ and Na+ (cytosol to extracellular) (MAR05430)
   H+ [cytosol] + Na+ [extracellular] → H+ [extracellular] + Na+ [cytosol]
   Genes: SLC9A3 or SLC9A1 or SLC9A2 or SLC9A5 or SLC9A4 or SLC9A9

2045. transport of K+ (cytosol to extracellular) (MAR05433)
   K+ [cytosol] → K+ [extracellular]
   Genes: (ABCC8 and KCNJ8) or (ABCC9 and KCNJ8) or (ABCC8 and KCNJ11) or (ABCC9 and KCNJ11)

2046. transport of taurolithocholate (cytosol to extracellular) (MAR05435)
   2 Na+ [extracellular] + taurolithocholate [extracellular] → 2 Na+ [cytosol] + taurolithocholate [cytosol]
   Genes: SLC10A1 or SLC10A2
   Evidence: PMID 11076396, 11819755, 17404808, 6384004

2047. Transprot of Taurolithocholate, Peroxisomal (MAR11365)
   taurolithocholate [cytosol] ⇌ taurolithocholate [peroxisome]

2048. transport of glycolithocholate (cytosol to extracellular) (MAR05436)
   glycolithocholate [extracellular] + 2 Na+ [extracellular] → glycolithocholate [cytosol] + 2 Na+ [cytosol]
   Genes: SLC10A1 or SLC10A2
   Evidence: PMID 11076396, 11819755, 17404808, 6384004

2049. transport of tauroursodeoxycholate (cytosol to extracellular) (MAR05437)
   2 Na+ [extracellular] + tauroursodeoxycholate [extracellular] → 2 Na+ [cytosol] + tauroursodeoxycholate [cytosol]
   Genes: SLC10A1 or SLC10A2
   Evidence: PMID 11076396, 11819755, 17404808, 6384004

2050. transport of glycoursodeoxycholate (cytosol to extracellular) (MAR05438)
   glycoursodeoxycholate [extracellular] + 2 Na+ [extracellular] → glycoursodeoxycholate [cytosol] + 2 Na+ [cytosol]
   Genes: SLC10A1 or SLC10A2
   Evidence: PMID 11076396, 11819755, 17404808, 6384004

2051. transport of bilirubin (cytosol to extracellular) (MAR05440)
   bilirubin [extracellular] → bilirubin [cytosol]
   Evidence: PMID 12883891, 12856180, 11023036, 1554704, 18021224, 4553030, 793184, 8725559, 8781017, 12739169

2052. transport of GSH (cytosol to extracellular) (MAR05442)
   ATP [cytosol] + GSH [cytosol] + H2O [cytosol] → ADP [cytosol] + GSH [extracellular] + H+ [cytosol] + Pi [cytosol]
   Genes: ABCC5

2053. transport of glutathionyl-leukotriene C4 (cytosol to extracellular) (MAR05443)
   ATP [cytosol] + glutathionyl-leukotriene C4 [cytosol] + H2O [cytosol] → ADP [cytosol] + glutathionyl-leukotriene C4 [extracellular] + H+ [cytosol] + Pi [cytosol]
   Genes: ABCC5

2054. transport of S-glutathionyl-2-4-dinitrobenzene (cytosol to extracellular) (MAR05444)
   ATP [cytosol] + H2O [cytosol] + S-glutathionyl-2-4-dinitrobenzene [cytosol] → ADP [cytosol] + H+ [cytosol] + Pi [cytosol] + S-glutathionyl-2-4-dinitrobenzene [extracellular]
   Genes: ABCC5

2055. transport of S-glutathionyl-ethacrynic acid (cytosol to extracellular) (MAR05445)
   ATP [cytosol] + H2O [cytosol] + S-glutathionyl-ethacrynic acid [cytosol] → ADP [cytosol] + H+ [cytosol] + Pi [cytosol] + S-glutathionyl-ethacrynic acid [extracellular]
   Genes: ABCC5

2056. transport of Na+ (cytosol to peroxisome) (MAR05453)
   Na+ [cytosol] ⇌ Na+ [peroxisome]

2057. transport of citrate (cytosol to extracellular) (MAR05993)
   citrate [extracellular] + H+ [extracellular] → citrate [cytosol] + H+ [cytosol]

2058. transport of citrate (cytosol to extracellular) (MAR05994)
   citrate [extracellular] + Na+ [extracellular] → citrate [cytosol] + Na+ [cytosol]
   Genes: SLC13A2 or SLC13A5

2059. transport of citrate (cytosol to extracellular) (MAR05995)
   citrate [extracellular] + 2 Na+ [extracellular] → citrate [cytosol] + 2 Na+ [cytosol]
   Genes: SLC13A2

2060. transport of citrate (cytosol to extracellular) (MAR05996)
   citrate [extracellular] + 3 Na+ [extracellular] → citrate [cytosol] + 3 Na+ [cytosol]
   Genes: SLC13A3
   Evidence: PMID 12739168, 12915942

2061. transport of citrate (cytosol to extracellular) (MAR05997)
   citrate [extracellular] + 4 Na+ [extracellular] → citrate [cytosol] + 4 Na+ [cytosol]
   Genes: SLC13A5
   Evidence: PMID 12915942

2062. transport of Na+ and Pi (cytosol to extracellular) (MAR06057)
   Na+ [extracellular] + Pi [extracellular] → Na+ [cytosol] + Pi [cytosol]
   Genes: SLC17A1
   Evidence: PMID 12811560

2063. transport of prostaglandin F2alpha (cytosol to extracellular) (MAR06247)
   prostaglandin F2alpha [extracellular] → prostaglandin F2alpha [cytosol]
   Genes: SLC22A2 or SLCO2A1 or SLC22A1
   Evidence: PMID 12883891, 12856180, 11023036, 1554704, 18021224, 4553030, 793184, 8725559, 8781017, 12739169

2064. transport of prostaglandin D2 (cytosol to extracellular) (MAR06266)
   prostaglandin D2 [extracellular] → prostaglandin D2 [cytosol]
   Genes: SLCO2A1
   Evidence: PMID 12883891, 12856180, 11023036, 1554704, 18021224, 4553030, 793184, 8725559, 8781017, 12739169

2065. ATP:ADP phosphatransferase (MAR06328)
   ADP [cytosol] + ATP [mitochondria] ⇌ ADP [mitochondria] + ATP [cytosol]
   Genes: SLC25A5 or SLC25A4 or SLC25A6
   Evidence: PMID 1459, 18406340, 8132483, 14598172

2066. transport of glucose-6-phosphate (cytosol to endoplasmic reticulum) (MAR06386)
   glucose-6-phosphate [cytosol] + Pi [endoplasmic reticulum] → glucose-6-phosphate [endoplasmic reticulum] + Pi [cytosol]
   Genes: SLC37A4
   Evidence: PMID 12811562

2067. transport of Na+ and Pi (cytosol to endoplasmic reticulum) (MAR06387)
   Na+ [cytosol] + Pi [cytosol] ⇌ Na+ [endoplasmic reticulum] + Pi [endoplasmic reticulum]
   Evidence: PMID 17466261

2068. transport of Pi and PPi (cytosol to endoplasmic reticulum) (MAR06388)
   Pi [endoplasmic reticulum] + PPi [cytosol] ⇌ Pi [cytosol] + PPi [endoplasmic reticulum]
   Evidence: PMID 8691743

2069. transport of alpha-tocotrienol (cytosol to extracellular) (MAR06424)
   alpha-tocotrienol [cytosol] ⇌ alpha-tocotrienol [extracellular]

2070. transport of alpha-tocotrienol (cytosol to endoplasmic reticulum) (MAR06425)
   alpha-tocotrienol [cytosol] ⇌ alpha-tocotrienol [endoplasmic reticulum]